EMBL GEMs Lysinibacillus sphaericus LMG 22257: Anaplerotic Reactions
Organism: Lysinibacillus sphaericus LMG 22257
6 reactions and 7 genes.
The model file names no subsystems; reactions are grouped by the subsystem or pathway that their identifiers have in BiGG, VMH, KEGG or MetaCyc, so a group may be only a fragment of its pathway.

- Isocitrate → Glyoxylate + Succinate in the cytosol. Isocitrate lyase (EC 4.1.3.1), encoded by WP_075527782.1.
- Acetyl-CoA + Glyoxylate + H2O → CoA + H+ + L-Malate in the cytosol. Malate synthase (EC 2.3.3.9), encoded by WP_075527783.1.
- L-Malate + NAD+ → CO2 + NADH + Pyruvate in the cytosol. Malic enzyme (NAD) (EC 1.1.1.39), encoded by WP_075527780.1.
- L-Malate + NADP+ → CO2 + NADPH + Pyruvate in the cytosol. Malic enzyme (NADP) (EC 1.1.1.40), encoded by WP_075527780.1 or WP_075528712.1.
- H2O + Diphosphate → H+ + 2 Phosphate in the cytosol. Inorganic diphosphatase (EC 3.6.1.1), encoded by WP_075526739.1 or WP_075527356.1.
- ATP + Oxaloacetate → ADP + CO2 + Phosphoenolpyruvate in the cytosol. Phosphoenolpyruvate carboxykinase (EC 4.1.1.49), encoded by WP_075527161.1.